One subsystem of AGORA2 Klebsiella pneumoniae DMC0526, a genome-scale metabolic model of Klebsiella pneumoniae DMC0526, version 2.01: 13 reactions and 4 genes.
Reactions are grouped by the subsystem they have in other AGORA2 strains.

1. 5-aminosalicylic acid acetylation
   5-Aminosalicylic Acid (Mesalamine) + Acetyl-CoA => N-Acetyl-5-Aminosalicylic Acid + CoA  (cytoplasm)
   Genes: 1284796.3.4895_48.peg

2. Glycerone Phosphate Phosphohydrolase (Fostamatinib), periplasmatic
   O2 [periplasm] + R788 (Fostamatinib) [periplasm] => CO2 [periplasm] + H+ [cytoplasm] + phosphate [cytoplasm] + R406 [periplasm]

3. Chloramphenicol Microbiota nitroreduction, periplasmatic
   Chloramphenicol [periplasm] + H+ [cytoplasm] + NADPH [cytoplasm] <=> H2O [cytoplasm] + NADP+ [cytoplasm] + Nitrosochloramphenicol [periplasm]

4. Cytochrome Cbb3 oxidase (Ubiquinol), periplasmatic
   4 H+ [cytoplasm] + 0.5 O2 [cytoplasm] + Ubiquinol-8 [cytoplasm] => H2O [cytoplasm] + 4 H+ [periplasm] + Ubiquinone-8 [cytoplasm]

5. Clonazepam Microbiota nitroreduction, periplasmatic
   Clonazepam [periplasm] + 3 H+ [cytoplasm] + 3 NADPH [cytoplasm] <=> 7-Aminoclonazepam [periplasm] + 2 H2O [cytoplasm] + 3 NADP+ [cytoplasm]

6. Cytosine Deaminase (5-Fluorocytosine)
   5-Fluorocytosine + H2O + H+ => 5-Fluorouracil + Ammonium  (cytoplasm)
   Genes: 1284796.3.2631.peg or 1284796.3.3818.peg or 1284796.3.4014.peg

7. H+/K+ Gastric/Non-Gastric P-ATPase And ABC ATPase, periplasmatic, EC 3.6.3.10, 3.6.3.12
   ATP [cytoplasm] + H2O [cytoplasm] + potassium [periplasm] => ADP [cytoplasm] + H+ [periplasm] + potassium [cytoplasm] + phosphate [cytoplasm]

8. 5-aminosalicylic acid acetylation
   Acetyl-CoA + Isoniazid <=> N-Acetylisoniazid + CoA  (cytoplasm)
   Genes: 1284796.3.4895_48.peg

9. Beta-2-1 fructan degradation, extracellular, periplasmatic
   2 H2O + Kestose (2 fru, 1 glc inulin-type fructo-oligosaccharide) => 2 D-Fructose + D-glucose  (periplasm)

10. Beta-2-1 fructan degradation, extracellular, periplasmatic
   4 H2O + Kestopentaose (4 fru, 1 glc inulin-type fructo-oligosaccharide) => 4 D-Fructose + D-glucose  (periplasm)

11. Beta-2-1 fructan degradation, extracellular, periplasmatic
   3 H2O + Kestotetraose (3 fru, 1 glc inulin-type fructo-oligosaccharide) => 3 D-Fructose + D-glucose  (periplasm)

12. Nitrazepam Microbiota nitroreduction, periplasmatic
   3 H+ [periplasm] + 3 NADPH [cytoplasm] + Nitrazepam, Benzalin, Neozepam [periplasm] <=> 7-Amino Nitrozepam [periplasm] + 2 H2O [periplasm] + 3 NADP+ [cytoplasm]

13. NAD(P) transhydrogenase, periplasmatic, EC 1.6.1.1
   2 H+ [periplasm] + NADH [cytoplasm] + NADP+ [cytoplasm] => 2 H+ [cytoplasm] + NAD+ [cytoplasm] + NADPH [cytoplasm]

Genes: 1284796.3.4895_48.peg, 1284796.3.2631.peg, 1284796.3.3818.peg, 1284796.3.4014.peg

Subsystem: Drug metabolism